One subsystem of S. cerevisiae genome-scale model (desmondlun/MOST), a genome-scale metabolic model of an organism or community that the file does not name: 3 reactions.

reaction | equation | compartment | EC | gene rule | PMID
Formate dehydrogenase 2 | formate + NAD(+) -> CO2 + NADH | cytosol | 1.2.1.2 | - | -
Formate dehydrogenase 2 | formate + NAD(+) -> CO2 + NADH | cytosol | 1.2.1.2 | - | -
Formate dehydrogenase 1 | formate + NAD(+) -> CO2 + NADH | cytosol | 1.2.1.2 | - | -

Subsystem: Methane metabolism